AGORA2 Escherichia coli ABU 83972: Ascorbate and aldarate metabolism
Organism: Escherichia coli ABU 83972
8 reactions and 13 genes.

- 2-Dehydro-3-deoxy-L-pentonate → 2,5-Dioxopentanoate + H2O in the cytosol. 2-Dehydro-3-deoxy-L-arabinonate hydro-lyase (EC 4.2.1.43), encoded by ECABU_RS12095 or WP_000048197.1.
- L-ascorbate-6-phosphate + H2O → 3-keto-L-gulonate-6-phosphate + H+ in the cytosol. L-ascorbate 6-phosphate lactonase (EC 3.1.1.-), encoded by ECABU_RS23920.
- D-Galactarate → 5-Dehydro-4-deoxy-D-glucarate + H2O in the cytosol. galactarate dehydratase (EC 4.2.1.42), encoded by ECABU_RS17865 or (WP_001226625.1 or ECABU_RS12035 or WP_000699384.1 or ECABU_RS21520).
- 5-Dehydro-4-deoxy-D-glucarate → 2-Hydroxy-3-oxopropanoate + Pyruvate in the cytosol. 5-dehydro-4-deoxyglucarate aldolase (EC 4.1.2.20), encoded by ECABU_RS17855.
- 2-Hydroxy-3-oxopropanoate + Pyruvate ⇌ 2-Dehydro-3-deoxy-D-glucarate in the cytosol. 2-dehydro-3-deoxyglucarate aldolase (EC 4.1.2.20), encoded by ECABU_RS17855.
- D-glucarate(2-) → 5-Dehydro-4-deoxy-D-glucarate + H2O in the cytosol. glucarate dehydratase (EC 4.2.1.40), encoded by WP_000098258.1 or ECABU_RS15450 or WP_000211810.1.
- D-glucarate(2-) → 2-Dehydro-3-deoxy-D-glucarate + H2O in the cytosol. D-glucarate hydro-lyase (EC 4.2.1.40), encoded by ECABU_RS15450 or WP_000211810.1 or WP_000098258.1.
- L-gulono-1,4-lactone + H2O ⇌ L-gulonate + H+ in the cytosol. L-Gulono-1,4-lactone lactonohydrolase, encoded by WP_000635528.1.